aerobic respiration I (cytochrome c) in an organism or community that the file does not name
Subsystem of Esicyc (sthiele/pyasp), a genome-scale metabolic model of an organism or community that the file does not name. It holds 4 reactions.
The model file names no subsystems; reactions are grouped by the subsystem or pathway that their identifiers have in BiGG, VMH, KEGG or MetaCyc, so a group may be only a fragment of its pathway.

reaction | equation | compartment | EC | gene rule | PMID
NADH dehydrogenase (ubiquinone-8 ) | NADH: C21H27N7O14P2 + a ubiquinone: C14H17O4R + H+: H <-> NAD+: C21H26N7O14P2 + a ubiquinol: C14H19O4R | CCO-CYTOSOL | - | - | -
succinate dehydrogenase (irreversible) | a ubiquinone: C14H17O4R + succinate: C4H4O4 <-> fumarate: C4H2O4 + a ubiquinol: C14H19O4R | CCO-CYTOSOL | - | - | -
NADH dehydrogenase (Menaquinone 7 & cpd00418 proton) | NAD(P)H: HNAD(P)+ + H+: H + a quinone: <-> a quinol: + NAD(P)+: | CCO-CYTOSOL | - | - | -
CYTOCHROME-C-OXIDASE-RXN | oxygen: O2 + 4 a reduced cytochrome c: <-> 2 H2O: H2O + 4 an oxidized cytochrome c: | CCO-CYTOSOL | - | - | -